One subsystem of Ectocarpus_Saccharina_orthofinder (natJimenez/eukaryo_methods), a genome-scale metabolic model of an organism or community that the file does not name: 5 reactions and 12 genes.

reaction | equation | compartment | EC | gene rule | PMID
2-octaprenyl-6-methoxy-1,4-benzoquinone methylase | 2-methoxy-6-all trans-octaprenyl-1,4-benzoquinol + S-adenosyl-L-methionine → H+ + S-adenosyl-L-homocysteine + 6-methoxy-3-methyl-2-all-trans-octaprenyl-1,4-benzoquinol | cytosol | - | (CBJ49027.1) or (CBJ25479.1) or (CBJ30227.1) or (CBN76720.1) or (CBN73982.1) or (CBN78409.1) or (CBN78231.1) | -
2-octaprenylphenol hydroxylase | 2-octaprenylphenol + oxygen + H+ + NADPH → H2O + NADP+ + 3-(all-trans-octaprenyl)benzene-1,2-diol | cytosol | - | CBJ26805.1 | -
2-octaprenyl-6-hydroxyphenyl methylase | 3-(all-trans-octaprenyl)benzene-1,2-diol + S-adenosyl-L-methionine → H+ + 2-methoxy-6-(all-trans-octaprenyl)phenol + S-adenosyl-L-homocysteine | cytosol | - | (CBN74712.1) or (CBJ30108.1) | -
Hydroxybenzoate octaprenyltransferase | all-trans-octaprenyl diphosphate + 4-Hydroxybenzoate → 3-octaprenyl-4-hydroxybenzoate + diphosphate | cytosol | - | (CBN80147.2) or (CBJ28590.1) | -
3-demethylubiquinone-8 3-O-methyltransferase | 3-demethylubiquinol-8 + S-adenosyl-L-methionine → H+ + S-adenosyl-L-homocysteine + ubiquinol-8 | cytosol | - | (CBN74712.1) or (CBJ30108.1) | -

Genes: CBN74712.1, CBJ30108.1, CBJ49027.1, CBJ25479.1, CBJ30227.1, CBN76720.1, CBN73982.1, CBN78409.1, CBN78231.1, CBJ26805.1, CBN80147.2, CBJ28590.1

Subsystem: ubiquinol-8 biosynthesis (prokaryotic)